BiGGr 562_60468: Folate Metabolism
Organism: Escherichia coli (genome 562.60468)
7 reactions and 8 genes.
The model file names no subsystems; reactions are grouped by the subsystem or pathway that their identifiers have in BiGG, VMH, KEGG or MetaCyc, so a group may be only a fragment of its pathway.

1. Glycolaldehyde dehydrogenase, EC 1.2.1.21
   (Z)-1,2-ethenediol + water + NAD(1-) => glycolate + 2 hydron + NADH(2-)  (cytosol)
   Genes: EJMNANGC_01385

2. methenyltetrahydrofolate cyclohydrolase, EC 1.5.1.15, 3.5.4.9
   water + (6R)-5,10-methenyltetrahydrofolate <=> (6R)-10-formyltetrahydrofolate(2-) + hydron  (cytosol)
   Genes: EJMNANGC_00441
   Rhea 23700

3. formyltetrahydrofolate deformylase, EC 3.5.1.10
   (6R)-10-formyltetrahydrofolate(2-) + water => formate + hydron + (6S)-5,6,7,8-tetrahydrofolate(2-)  (cytosol)
   Genes: EJMNANGC_01137
   Rhea 19833

4. formate-tetrahydrofolate ligase, EC 6.3.4.3
   ATP(4-) + formate + (6S)-5,6,7,8-tetrahydrofolate(2-) => (6R)-10-formyltetrahydrofolate(2-) + ADP(3-) + hydrogenphosphate  (cytosol)
   Rhea 20221

5. Glycine Cleavage System, EC 1.4.4.2, 1.8.1.4, 2.1.2.10
   glycine + NAD(1-) + (6S)-5,6,7,8-tetrahydrofolate(2-) => carbon dioxide + (6R)-5,10-methylenetetrahydrofolate(2-) + NADH(2-) + ammonium  (cytosol)
   Genes: EJMNANGC_02871 and EJMNANGC_02870 and EJMNANGC_00112 and EJMNANGC_02872
   Rhea 27758

6. methylenetetrahydrofolate dehydrogenase (NADP), EC 1.5.1.5
   (6R)-5,10-methylenetetrahydrofolate(2-) + NADP(3-) <=> (6R)-5,10-methenyltetrahydrofolate + NADPH(4-)  (cytosol)
   Genes: EJMNANGC_00441
   Rhea 22812

7. Aminomethyltransferase, EC 2.1.2.10
   water + (6R)-5,10-methenyltetrahydrofolate => (6S)-5-formyltetrahydrofolate(2-) + hydron  (cytosol)
   Genes: EJMNANGC_02522
   Rhea 34767